Organism: Pseudomonas aeruginosa (strain PA7)
Category: Metabolite Pathway / Metabolic
Propagated by homology from SMP0641409

## Summary
Phospholipids are membrane components in E. coli. The major phospholipids of E. coli are phosphatidylethanolamine, phosphatidylglycerol, and cardiolipin. All phospholipids contain sn-glycerol-3-phosphate esterified with fatty acids at the sn-1 and sn-2 positions. The reaction starts from a glycerone phosphate (dihydroxyacetone phosphate) produced in glycolysis. The glycerone phosphate is transformed into an sn-glycerol 3-phosphate (glycerol 3 phosphate) by NADPH-driven glycerol-3-phosphate dehydrogenase. sn-Glycerol 3-phosphate is transformed to a 1-acyl-sn-glycerol 3-phosphate (lysophosphatidic acid). This can be achieved by an sn-glycerol-3-phosphate acyltransferase that interacts either with a long-chain acyl-CoA or with an acyl-[acp]. The 1-acyl-sn-glycerol 3-phosphate is transformed into a 1,2-diacyl-sn-glycerol 3-phosphate (phosphatidic acid) through a 1-acylglycerol-3-phosphate O-acyltransferase. This compound is then converted into a CPD-diacylglycerol through a CTP phosphatidate cytididyltransferase. CPD-diacylglycerol can be transformed either into an L-1-phosphatidylserine or an L-1-phosphatidylglycerol-phosphate through a phosphatidylserine synthase or a phosphatidylglycerophosphate synthase, respectively. The L-1-phosphatidylserine transforms into L-1-phosphatidylethanolamine through a phosphatidylserine decarboxylase. On the other hand, L-1-phosphatidylglycerol-phosphate gets transformed into an L-1-phosphatidyl-glycerol through a phosphatidylglycerophosphatase. These 2 products combine to produce a cardiolipin and an ethanolamine. The L-1 phosphatidyl-glycerol can also interact with cardiolipin synthase resulting in a glycerol and a cardiolipin.

Pathway: Cardiolipin Biosynthesis CL(16:0/10:0(3-OH)/16:0/10:0(3-OH)) (SMP0675107)